One subsystem of Path2Models BMID000000142335, a genome-scale metabolic model of Mycobacterium tuberculosis 7199-99: 3 reactions and 4 genes.
The model assigns no subsystems; reactions are grouped by the KEGG pathway of their KEGG reaction, so a group may be only a fragment of its pathway. Arrows are two-way because the pipeline did not curate directions.

reaction | equation | compartment | EC | gene rule | PMID
L-Phenylalanine:2-oxoglutarate aminotransferase | 2-oxoglutarate + L-phenylalanine <=> keto-phenylpyruvate + L-glutamate | intracellular | 2.6.1.1, 2.6.1.24, 2.6.1.42, 2.6.1.5, 2.6.1.57, 2.6.1.58, 2.6.1.60, 2.6.1.7, 2.6.1.9 | MT7199_1620 or MT7199_2262 or MT7199_3841 | -
L-phenylalanine:pyruvate aminotransferase | pyruvate + L-phenylalanine <=> keto-phenylpyruvate + L-alanine zwitterion | intracellular | 2.6.1.58 | MT7199_1620 or MT7199_2262 or MT7199_3841 | -
L-Lysine:NAD+ 6-oxidoreductase (deaminating) | H2O + L-lysinium(1+) + NAD(+) <=> H(+) + NADH(2-) + NH4(+) + allysine zwitterion | intracellular | 1.4.1.18 | MT7199_3332 | -

Genes: MT7199_1620, MT7199_2262, MT7199_3841, MT7199_3332

Subsystem: Tropane, piperidine and pyridine alkaloid biosynthesis